A KEGG organism pathway
Organism: Amycolatopsis thermalba (Prokaryotes > Bacteria > Actinomycetota > Amycolatopsis)
Genes are placed on KEGG's reference pathway by orthology. The organism may not use every step.
Only part of this genome's gene assignments is listed here. (part 2 of 6)

## Reaction sequence 11
3) 5-Hydroxyisourate <=> 5-Hydroxy-2-oxo-4-ureido-2,5-dihydro-1H-imidazole-5-carboxylate. 5-Hydroxyisourate + H2O <=> 5-Hydroxy-2-oxo-4-ureido-2,5-dihydro-1H-imidazole-5-carboxylate (R06601, EC 3.5.2.17). Catalysed by 5-hydroxyisourate hydrolase: uraH (L1857_10670), uraH (L1857_22275).
4) 5-Hydroxy-2-oxo-4-ureido-2,5-dihydro-1H-imidazole-5-carboxylate <=> (S)-Allantoin. 5-Hydroxy-2-oxo-4-ureido-2,5-dihydro-1H-imidazole-5-carboxylate <=> (S)-Allantoin + CO2 (R06604, EC 4.1.1.97). Catalysed by 2-oxo-4-hydroxy-4-carboxy-5-ureidoimidazoline decarboxylase: uraD (L1857_10675), uraD (L1857_22280).
5) (S)-Allantoin <=> Allantoate. (S)-Allantoin + H2O <=> Allantoate (R02425, EC 3.5.2.5). Catalysed by allantoinase: allB (L1857_10685), allB (L1857_22215).
6) Allantoate <=> Urea. Allantoate + H2O <=> (S)-Ureidoglycolate + Urea (R02422, EC 3.5.3.4). Catalysed by allantoicase: alc (L1857_10690), alc (L1857_22210).

## Reaction sequence 12
1) UMP <=> UDP. ATP + UMP <=> ADP + UDP (R00158, EC 2.7.4.22). Catalysed by uridylate kinase: pyrH (L1857_10885).
2) UDP <=> UTP. ATP + UDP <=> ADP + UTP (R00156, EC 2.7.4.6). Catalysed by nucleoside-diphosphate kinase: ndk (L1857_11530).
3) UTP <=> CTP. ATP + UTP + Ammonia <=> ADP + Orthophosphate + CTP (R00571, EC 6.3.4.2). Catalysed by CTP synthase: L1857_16290. Alternatively: ATP + UTP + L-Glutamine + H2O <=> ADP + Orthophosphate + CTP + L-Glutamate (R00573, EC 6.3.4.2). Catalysed by CTP synthase: L1857_16290.
4) CTP <=> CDP. ATP + CDP <=> ADP + CTP (R00570, EC 2.7.4.6). Catalysed by nucleoside-diphosphate kinase: ndk.

## Reaction sequence 13
1) D-Glucuronate <=> D-Fructuronate (R01482, EC 5.3.1.12). Catalysed by glucuronate isomerase: uxaC (L1857_21365).
2) D-Fructuronate <=> D-Mannonate. D-Mannonate + NAD+ <=> D-Fructuronate + NADH + H+ (R02454, EC 1.1.1.57). Catalysed by fructuronate reductase: L1857_16920.
3) D-Mannonate <=> 2-Dehydro-3-deoxy-D-gluconate. D-Mannonate <=> 2-Dehydro-3-deoxy-D-gluconate + H2O (R05606, EC 4.2.1.8). Catalysed by mannonate dehydratase: L1857_16915, L1857_21345.
4) 2-Dehydro-3-deoxy-D-gluconate <=> 2-Dehydro-3-deoxy-6-phospho-D-gluconate. ATP + 2-Dehydro-3-deoxy-D-gluconate <=> ADP + 2-Dehydro-3-deoxy-6-phospho-D-gluconate (R01541, EC 2.7.1.45). Catalysed by 2-dehydro-3-deoxygluconokinase: L1857_16935, L1857_30885.
5) 2-Dehydro-3-deoxy-6-phospho-D-gluconate <=> Pyruvate + D-Glyceraldehyde 3-phosphate. 2-Dehydro-3-deoxy-6-phospho-D-gluconate <=> D-Glyceraldehyde 3-phosphate + Pyruvate (R05605, EC 4.1.2.14). Catalysed by 2-dehydro-3-deoxyphosphogluconate aldolase / (4S)-4-hydroxy-2-oxoglutarate aldolase: L1857_09640, eda (L1857_16940), eda (L1857_27855), L1857_30875.

## Reaction sequence 14 (genes listed for only part of it)
1) L-Aspartate <=> 4-Phospho-L-aspartate. Reaction R00480.
2) 4-Phospho-L-aspartate <=> L-Aspartate 4-semialdehyde. Reaction R02291.
3) L-Aspartate 4-semialdehyde <=> (2S,4S)-4-Hydroxy-2,3,4,5-tetrahydrodipicolinate. Reaction R10147.
4) (2S,4S)-4-Hydroxy-2,3,4,5-tetrahydrodipicolinate <=> 2,3,4,5-Tetrahydrodipicolinate. 2,3,4,5-Tetrahydrodipicolinate + NAD+ + H2O <=> (2S,4S)-4-Hydroxy-2,3,4,5-tetrahydrodipicolinate + NADH + H+ (R04198, EC 1.17.1.8). Catalysed by 4-hydroxy-tetrahydrodipicolinate reductase: dapB (L1857_15065). Alternatively: 2,3,4,5-Tetrahydrodipicolinate + NADP+ + H2O <=> (2S,4S)-4-Hydroxy-2,3,4,5-tetrahydrodipicolinate + NADPH + H+ (R04199, EC 1.17.1.8). Catalysed by 4-hydroxy-tetrahydrodipicolinate reductase: dapB.
5) 2,3,4,5-Tetrahydrodipicolinate <=> N-Succinyl-2-L-amino-6-oxoheptanedioate. Succinyl-CoA + 2,3,4,5-Tetrahydrodipicolinate + H2O <=> CoA + N-Succinyl-2-L-amino-6-oxoheptanedioate (R04365, EC 2.3.1.117). Catalysed by 2,3,4,5-tetrahydropyridine-2,6-dicarboxylate N-succinyltransferase: dapD (L1857_07315).
6) N-Succinyl-2-L-amino-6-oxoheptanedioate <=> N-Succinyl-LL-2,6-diaminoheptanedioate. Reaction R04475.
7) N-Succinyl-LL-2,6-diaminoheptanedioate <=> LL-2,6-Diaminoheptanedioate. Reaction R02734.
8) LL-2,6-Diaminoheptanedioate <=> meso-2,6-Diaminoheptanedioate (R02735, EC 5.1.1.7). Catalysed by diaminopimelate epimerase: dapF (L1857_27725).
9) meso-2,6-Diaminoheptanedioate <=> L-Lysine. meso-2,6-Diaminoheptanedioate <=> L-Lysine + CO2 (R00451, EC 4.1.1.20). Catalysed by diaminopimelate decarboxylase: lysA (L1857_09330), lysA (L1857_16435).

## Reaction sequence 15
1) Pantothenate <=> D-4'-Phosphopantothenate. ATP + Pantothenate <=> ADP + D-4'-Phosphopantothenate (R03018, EC 2.7.1.33). Catalysed by type I pantothenate kinase: coaA (L1857_03400).
2) D-4'-Phosphopantothenate <=> (R)-4'-Phosphopantothenoyl-L-cysteine. CTP + D-4'-Phosphopantothenate + L-Cysteine <=> CMP + Diphosphate + (R)-4'-Phosphopantothenoyl-L-cysteine (R04231, EC 6.3.2.5). Catalysed by phosphopantothenoylcysteine decarboxylase / phosphopantothenate---cysteine ligase: coaBC (L1857_23560).
3) (R)-4'-Phosphopantothenoyl-L-cysteine <=> Pantetheine 4'-phosphate. (R)-4'-Phosphopantothenoyl-L-cysteine <=> Pantetheine 4'-phosphate + CO2 (R03269, EC 4.1.1.36). Catalysed by phosphopantothenoylcysteine decarboxylase / phosphopantothenate---cysteine ligase: coaBC.
4) Pantetheine 4'-phosphate <=> Dephospho-CoA. ATP + Pantetheine 4'-phosphate <=> Diphosphate + Dephospho-CoA (R03035, EC 2.7.7.3). Catalysed by pantetheine-phosphate adenylyltransferase: coaD (L1857_10445).
5) Dephospho-CoA <=> CoA. ATP + Dephospho-CoA <=> ADP + CoA (R00130, EC 2.7.1.24). Catalysed by dephospho-CoA kinase: coaE (L1857_15830).

## Reaction sequence 16 (genes listed for only part of it)
1) Ammonia <=> L-Glutamine. ATP + L-Glutamate + Ammonia <=> ADP + Orthophosphate + L-Glutamine (R00253, EC 6.3.1.2). Catalysed by glutamine synthetase: glnA (L1857_08075), L1857_26695.
2) L-Glutamine <=> Carbamoyl phosphate. 2 ATP + L-Glutamine + HCO3- + H2O <=> 2 ADP + Orthophosphate + L-Glutamate + Carbamoyl phosphate (R00575, EC 6.3.5.5). Catalysed by carbamoyl-phosphate synthase large subunit: carB (L1857_23585); carbamoyl-phosphate synthase small subunit: carA (L1857_23590).
3) Carbamoyl phosphate <=> L-Citrulline. Carbamoyl phosphate + L-Ornithine <=> Orthophosphate + L-Citrulline (R01398, EC 2.1.3.3). Catalysed by ornithine carbamoyltransferase: argF (L1857_16190).
4) L-Citrulline <=> N-(L-Arginino)succinate. ATP + L-Citrulline + L-Aspartate <=> AMP + Diphosphate + N-(L-Arginino)succinate (R01954, EC 6.3.4.5). Catalysed by argininosuccinate synthase: argG (L1857_20940).
5) N-(L-Arginino)succinate <=> L-Arginine. N-(L-Arginino)succinate <=> Fumarate + L-Arginine (R01086, EC 4.3.2.1). Catalysed by argininosuccinate lyase: argH (L1857_16200).
6) L-Arginine <=> CO2 + Ammonia. Reaction R13308.

## Reaction sequence 17 (genes listed for only part of it)
1) L-Glutamate <=> N-Acetyl-L-glutamate. Acetyl-CoA + L-Glutamate <=> CoA + N-Acetyl-L-glutamate (R00259, EC 2.3.1.1). Catalysed by glutamate N-acetyltransferase / amino-acid N-acetyltransferase: argJ (L1857_16175).
2) N-Acetyl-L-glutamate <=> N-Acetyl-L-glutamate 5-phosphate. ATP + N-Acetyl-L-glutamate <=> ADP + N-Acetyl-L-glutamate 5-phosphate (R02649, EC 2.7.2.8). Catalysed by acetylglutamate kinase: argB (L1857_16180).
3) N-Acetyl-L-glutamate 5-phosphate <=> N-Acetyl-L-glutamate 5-semialdehyde. N-Acetyl-L-glutamate 5-semialdehyde + Orthophosphate + NADP+ <=> N-Acetyl-L-glutamate 5-phosphate + NADPH + H+ (R03443, EC 1.2.1.38). Catalysed by N-acetyl-gamma-glutamyl-phosphate reductase: argC (L1857_16170).
4) N-Acetyl-L-glutamate 5-semialdehyde <=> N-Acetylornithine. Reaction R02283.
5) N-Acetylornithine <=> L-Ornithine. N-Acetylornithine + L-Glutamate <=> L-Ornithine + N-Acetyl-L-glutamate (R02282, EC 2.3.1.35). Catalysed by glutamate N-acetyltransferase / amino-acid N-acetyltransferase: argJ.

## Reaction sequence 18 (genes listed for only part of it)
1) Pimeloyl-[acyl-carrier protein] <=> 8-Amino-7-oxononanoate. Pimeloyl-[acyl-carrier protein] + L-Alanine <=> 8-Amino-7-oxononanoate + Acyl-carrier protein + CO2 (R10124, EC 2.3.1.47). Catalysed by 8-amino-7-oxononanoate synthase: L1857_11000, L1857_21325.
2) New starting compound: Pimeloyl-CoA <=> 8-Amino-7-oxononanoate. Pimeloyl-CoA + L-Alanine <=> 8-Amino-7-oxononanoate + CoA + CO2 (R03210, EC 2.3.1.47). Catalysed by 8-amino-7-oxononanoate synthase: L1857_11000, L1857_21325.
3) 8-Amino-7-oxononanoate <=> 7,8-Diaminononanoate. Reaction R03231.
4) 7,8-Diaminononanoate <=> Dethiobiotin. ATP + 7,8-Diaminononanoate + CO2 <=> ADP + Orthophosphate + Dethiobiotin (R03182, EC 6.3.3.3). Catalysed by dethiobiotin synthetase: bioD (L1857_28380).
5) Dethiobiotin <=> Biotin. Dethiobiotin + Sulfur donor + 2 S-Adenosyl-L-methionine + 2 e- + 2 H+ <=> Biotin + 2 L-Methionine + 2 5'-Deoxyadenosine (R01078, EC 2.8.1.6). Catalysed by biotin synthase: bioB (L1857_21335).

## Reaction sequence 19
1) Glycine + Lipoylprotein <=> [Protein]-S8-aminomethyldihydrolipoyllysine + CO2 (R03425, EC 1.4.4.2). Catalysed by glycine cleavage system P protein (glycine dehydrogenase): gcvP (L1857_29825).
2) [Protein]-S8-aminomethyldihydrolipoyllysine + Tetrahydrofolate <=> Dihydrolipoylprotein + 5,10-Methylenetetrahydrofolate + Ammonia (R04125, EC 2.1.2.10). Catalysed by glycine cleavage system T protein (aminomethyltransferase): gcvT (L1857_29820).
3) Dihydrolipoylprotein <=> Lipoylprotein. Dihydrolipoylprotein + NAD+ <=> Lipoylprotein + NADH + H+ (R03815, EC 1.8.1.4). Catalysed by dihydrolipoyl dehydrogenase: lpdA (L1857_28575), lpdA (L1857_29660).
4) From the substrate of step 2: Glycine + Tetrahydrofolate <=> Ammonia + 5,10-Methylenetetrahydrofolate. Glycine + Tetrahydrofolate + NAD+ <=> 5,10-Methylenetetrahydrofolate + Ammonia + CO2 + NADH + H+ (R01221, EC 1.4.1.27). Catalysed by glycine cleavage system P protein (glycine dehydrogenase): gcvP; dihydrolipoyl dehydrogenase: lpdA; glycine cleavage system T protein (aminomethyltransferase): gcvT; glycine cleavage system H protein: gcvH (L1857_17890).

## Reaction sequence 20
1) D-Galactose <=> alpha-D-Galactose (R10619, EC 5.1.3.3). Catalysed by aldose 1-epimerase: L1857_33710.
2) alpha-D-Galactose <=> alpha-D-Galactose 1-phosphate. ATP + alpha-D-Galactose <=> ADP + alpha-D-Galactose 1-phosphate (R01092, EC 2.7.1.6). Catalysed by galactokinase: galK (L1857_27615).
3) alpha-D-Galactose 1-phosphate + UDP-glucose <=> UDP-alpha-D-galactose + D-Glucose 1-phosphate. UDP-glucose + alpha-D-Galactose 1-phosphate <=> D-Glucose 1-phosphate + UDP-alpha-D-galactose (R00955, EC 2.7.7.12). Catalysed by UDPglucose--hexose-1-phosphate uridylyltransferase: galT (L1857_33215).
4) UDP-alpha-D-galactose <=> UDP-glucose. UDP-glucose <=> UDP-alpha-D-galactose (R00291, EC 5.1.3.2). Catalysed by UDP-glucose 4-epimerase: L1857_03510, L1857_04800, galE (L1857_27620).

## Reaction sequence 21
1) Octanoyl-[acp] <=> [Lipoyl-carrier protein E2]-N6-octanoyl-L-lysine. Octanoyl-[acp] + Lipoyl-carrier protein E2 <=> [Lipoyl-carrier protein E2]-N6-octanoyl-L-lysine + Acyl-carrier protein (R12427, EC 2.3.1.181). Catalysed by lipoyl(octanoyl) transferase: lipB (L1857_28605).
2) [Lipoyl-carrier protein E2]-N6-octanoyl-L-lysine <=> Enzyme N6-(dihydrolipoyl)lysine. [Lipoyl-carrier protein E2]-N6-octanoyl-L-lysine + [Fe-S] cluster scaffold protein carrying a [4Fe-4S]2+ cluster + 2 S-Adenosyl-L-methionine + 2 Reduced [2Fe-2S] ferredoxin + 8 H+ <=> Enzyme N6-(dihydrolipoyl)lysine + [Fe-S] cluster scaffold protein + 2 Hydrogen sulfide + 4 Fe2+ + 2 L-Methionine + 2 5'-Deoxyadenosine + 2 Oxidized [2Fe-2S] ferredoxin (R12423, EC 2.8.1.8). Catalysed by lipoyl synthase: lipA (L1857_28630).
3) From the substrate of step 1: Octanoyl-[acp] <=> [Glycine cleavage system H]-N6-octanoyl-L-lysine. Octanoyl-[acp] + Glycine cleavage system H <=> [Glycine cleavage system H]-N6-octanoyl-L-lysine + Acyl-carrier protein (R12428, EC 2.3.1.181). Catalysed by lipoyl(octanoyl) transferase: lipB.
4) [Glycine cleavage system H]-N6-octanoyl-L-lysine <=> Dihydrolipoylprotein. [Glycine cleavage system H]-N6-octanoyl-L-lysine + [Fe-S] cluster scaffold protein carrying a [4Fe-4S]2+ cluster + 2 S-Adenosyl-L-methionine + 2 Reduced [2Fe-2S] ferredoxin + 8 H+ <=> Dihydrolipoylprotein + [Fe-S] cluster scaffold protein + 2 Hydrogen sulfide + 4 Fe2+ + 2 L-Methionine + 2 5'-Deoxyadenosine + 2 Oxidized [2Fe-2S] ferredoxin (R12424, EC 2.8.1.8). Catalysed by lipoyl synthase: lipA.

## Reaction sequence 22 (genes listed for only part of it)
1) UDP <=> dUDP. Reaction R02018.
2) dUDP <=> dUTP. ATP + dUDP <=> ADP + dUTP (R02331, EC 2.7.4.6). Catalysed by nucleoside-diphosphate kinase: ndk.
3) dUTP <=> dUMP. dUTP + H2O <=> dUMP + Diphosphate (R02100, EC 3.6.1.23). Catalysed by dUTP diphosphatase: dut (L1857_26645).
4) dUMP <=> dTMP. 5,10-Methylenetetrahydrofolate + dUMP + NADPH + H+ <=> Tetrahydrofolate + dTMP + NADP+ (R06613, EC 2.1.1.148). Catalysed by thymidylate synthase (FAD): thyX (L1857_15120).
5) dTMP <=> dTDP. Reaction R02094.
6) dTDP <=> dTTP. ATP + dTDP <=> ADP + dTTP (R02093, EC 2.7.4.6). Catalysed by nucleoside-diphosphate kinase: ndk.

## Reaction sequence 23
1) Dimethylallyl diphosphate + Isopentenyl diphosphate <=> Geranyl diphosphate. Dimethylallyl diphosphate + Isopentenyl diphosphate <=> Diphosphate + Geranyl diphosphate (R01658, EC 2.5.1.1). Catalysed by geranylgeranyl diphosphate synthase, type I: L1857_15745, L1857_16815, L1857_23270, L1857_28060.
2) Geranyl diphosphate + Isopentenyl diphosphate <=> trans,trans-Farnesyl diphosphate. Geranyl diphosphate + Isopentenyl diphosphate <=> Diphosphate + trans,trans-Farnesyl diphosphate (R02003, EC 2.5.1.10). Catalysed by geranylgeranyl diphosphate synthase, type I: L1857_15745, L1857_16815, L1857_23270, L1857_28060.
3) trans,trans-Farnesyl diphosphate + Isopentenyl diphosphate <=> Geranylgeranyl diphosphate. trans,trans-Farnesyl diphosphate + Isopentenyl diphosphate <=> Diphosphate + Geranylgeranyl diphosphate (R02061, EC 2.5.1.29). Catalysed by geranylgeranyl diphosphate synthase, type I: L1857_15745, L1857_16815, L1857_23270, L1857_28060.

## Reaction sequence 24 (genes listed for only part of it)
1) IMP <=> N6-(1,2-Dicarboxyethyl)-AMP. Reaction R01135.
2) N6-(1,2-Dicarboxyethyl)-AMP <=> AMP. N6-(1,2-Dicarboxyethyl)-AMP <=> Fumarate + AMP (R01083, EC 4.3.2.2). Catalysed by adenylosuccinate lyase: purB.
3) AMP <=> ADP. ATP + AMP <=> 2 ADP (R00127, EC 2.7.4.3). Catalysed by adenylate kinase: L1857_05910.
4) ADP <=> ATP. ATP + NDP <=> ADP + Nucleoside triphosphate (R00331, EC 2.7.4.6). Catalysed by nucleoside-diphosphate kinase: ndk.

## Reaction sequence 25 (genes listed for only part of it)
1) Acetyl-CoA + Oxaloacetate <=> Citrate. Citrate + CoA <=> Acetyl-CoA + H2O + Oxaloacetate (R00351, EC 2.3.3.1). Catalysed by citrate synthase: L1857_09030.
2) Citrate <=> cis-Aconitate. Reaction R01325.
3) cis-Aconitate <=> Isocitrate. Reaction R01900.
4) Isocitrate <=> Glyoxylate. Isocitrate <=> Succinate + Glyoxylate (R00479, EC 4.1.3.1). Catalysed by isocitrate/methylisocitrate lyase: aceA (L1857_09845).
5) Acetyl-CoA + Glyoxylate <=> (S)-Malate. (S)-Malate + CoA <=> Acetyl-CoA + H2O + Glyoxylate (R00472, EC 2.3.3.9). Catalysed by malate synthase: aceB (L1857_09850), aceB (L1857_10605).
6) (S)-Malate <=> Oxaloacetate. Reaction R00342.

## Reaction sequence 26 (genes listed for only part of it)
1) Sulfate <=> Adenylyl sulfate. ATP + Sulfate <=> Diphosphate + Adenylyl sulfate (R00529, EC 2.7.7.4). Catalysed by bifunctional enzyme CysN/CysC: cysC (L1857_14900); sulfate adenylyltransferase subunit 2: cysD (L1857_11875), cysD (L1857_14895).
2) Adenylyl sulfate <=> 3'-Phosphoadenylyl sulfate. ATP + Adenylyl sulfate <=> ADP + 3'-Phosphoadenylyl sulfate (R00509, EC 2.7.1.25). Catalysed by bifunctional enzyme CysN/CysC: cysC.
3) 3'-Phosphoadenylyl sulfate <=> Sulfite. Thioredoxin + 3'-Phosphoadenylyl sulfate <=> Thioredoxin disulfide + Sulfite + Adenosine 3',5'-bisphosphate (R02021, EC 1.8.4.8). Catalysed by phosphoadenosine phosphosulfate reductase: L1857_11880.
4) Sulfite <=> Hydrogen sulfide. Reaction R00858 or R00859.

## Reaction sequence 27 (genes listed for only part of it)
1) 3-Methyl-2-oxobutanoic acid + Acetyl-CoA <=> alpha-Isopropylmalate. Reaction R01213.
2) alpha-Isopropylmalate => (2R,3S)-3-Isopropylmalate. alpha-Isopropylmalate <=> 2-Isopropylmaleate + H2O (R03968, EC 4.2.1.33). Catalysed by 3-isopropylmalate/(R)-2-methylmalate dehydratase large subunit: leuC (L1857_10280). Then: (2R,3S)-3-Isopropylmalate <=> 2-Isopropylmaleate + H2O (R04001, EC 4.2.1.33). Catalysed by 3-isopropylmalate/(R)-2-methylmalate dehydratase large subunit: leuC.
3) (2R,3S)-3-Isopropylmalate <=> 4-Methyl-2-oxopentanoate. (2R,3S)-3-Isopropylmalate + NAD+ <=> (2S)-2-Isopropyl-3-oxosuccinate + NADH + H+ (R04426, EC 1.1.1.85). Catalysed by 3-isopropylmalate dehydrogenase: L1857_10195. Then: 4-Methyl-2-oxopentanoate + CO2 <=> (2S)-2-Isopropyl-3-oxosuccinate (R01652). Non-enzymatic.

## Reaction sequence 28
1) Pyruvate + Thiamin diphosphate => 2-(alpha-Hydroxyethyl)thiamine diphosphate. Pyruvate + Thiamin diphosphate <=> 2-(alpha-Hydroxyethyl)thiamine diphosphate + CO2 (R00014, EC 1.2.4.1, 2.2.1.6). Catalysed by pyruvate dehydrogenase E1 component: aceE (L1857_28795); acetolactate synthase I/III small subunit: ilvN.
2) 2-(alpha-Hydroxyethyl)thiamine diphosphate + Enzyme N6-(lipoyl)lysine <=> [Dihydrolipoyllysine-residue acetyltransferase] S-acetyldihydrolipoyllysine + Thiamin diphosphate (R03270, EC 1.2.4.1). Catalysed by pyruvate dehydrogenase E1 component: aceE.
3) [Dihydrolipoyllysine-residue acetyltransferase] S-acetyldihydrolipoyllysine => Acetyl-CoA + Enzyme N6-(dihydrolipoyl)lysine. Acetyl-CoA + Enzyme N6-(dihydrolipoyl)lysine <=> CoA + [Dihydrolipoyllysine-residue acetyltransferase] S-acetyldihydrolipoyllysine (R02569, EC 2.3.1.12). Catalysed by pyruvate dehydrogenase E2 component (dihydrolipoyllysine-residue acetyltransferase): sucB (L1857_28580).
* Alternative to steps 1-3: Pyruvate <=> Acetyl-CoA. Pyruvate + CoA + NAD+ <=> Acetyl-CoA + CO2 + NADH + H+ (R00209, EC 1.2.1.104). Catalysed by pyruvate dehydrogenase E1 component: aceE; dihydrolipoyl dehydrogenase: lpdA; pyruvate dehydrogenase E2 component (dihydrolipoyllysine-residue acetyltransferase): sucB. Alternatively: 2 Reduced ferredoxin + Acetyl-CoA + CO2 + 2 H+ <=> 2 Oxidized ferredoxin + Pyruvate + CoA (R01196, EC 1.2.7.11). Catalysed by 2-oxoglutarate/2-oxoacid ferredoxin oxidoreductase subunit beta: L1857_05115.
4) Enzyme N6-(dihydrolipoyl)lysine <=> Enzyme N6-(lipoyl)lysine. Enzyme N6-(dihydrolipoyl)lysine + NAD+ <=> Enzyme N6-(lipoyl)lysine + NADH + H+ (R07618, EC 1.8.1.4). Catalysed by dihydrolipoyl dehydrogenase: lpdA.

## Reaction sequence 29
1) Phosphatidylethanolamine <=> Phosphatidyl-N-methylethanolamine. S-Adenosyl-L-methionine + Phosphatidylethanolamine <=> S-Adenosyl-L-homocysteine + Phosphatidyl-N-methylethanolamine (R02056, EC 2.1.1.17). Catalysed by phosphatidylethanolamine/phosphatidyl-N-methylethanolamine N-methyltransferase: L1857_32785.
2) Phosphatidyl-N-methylethanolamine <=> Phosphatidyl-N-dimethylethanolamine. S-Adenosyl-L-methionine + Phosphatidyl-N-methylethanolamine <=> S-Adenosyl-L-homocysteine + Phosphatidyl-N-dimethylethanolamine (R03424, EC 2.1.1.71). Catalysed by phosphatidylethanolamine/phosphatidyl-N-methylethanolamine N-methyltransferase: L1857_32785.
3) Phosphatidyl-N-dimethylethanolamine <=> Phosphatidylcholine. S-Adenosyl-L-methionine + Phosphatidyl-N-dimethylethanolamine <=> S-Adenosyl-L-homocysteine + Phosphatidylcholine (R01320, EC 2.1.1.71). Catalysed by phosphatidylethanolamine/phosphatidyl-N-methylethanolamine N-methyltransferase: L1857_32785.

## Reaction sequence 30
1) D-Fructose 6-phosphate <=> D-Mannose 6-phosphate. D-Mannose 6-phosphate <=> D-Fructose 6-phosphate (R00772, EC 5.3.1.8). Catalysed by mannose-6-phosphate isomerase: L1857_30585, manA (L1857_31995).
2) D-Mannose 6-phosphate <=> D-Mannose 1-phosphate (R01818, EC 5.4.2.8). Catalysed by phosphomannomutase: L1857_06795, L1857_32010.
3) D-Mannose 1-phosphate <=> GDP-mannose. GTP + D-Mannose 1-phosphate <=> Diphosphate + GDP-mannose (R00885, EC 2.7.7.13). Catalysed by mannose-1-phosphate guanylyltransferase: L1857_05245, L1857_07255.

## Reaction sequence 31 (genes listed for only part of it)
1) D-Glucose 1-phosphate <=> dTDP-glucose. dTTP + D-Glucose 1-phosphate <=> Diphosphate + dTDP-glucose (R02328, EC 2.7.7.24). Catalysed by glucose-1-phosphate thymidylyltransferase: rfbA (L1857_05325).
2) dTDP-glucose <=> dTDP-4-oxo-6-deoxy-D-glucose. Reaction R06513.
3) dTDP-4-oxo-6-deoxy-D-glucose <=> dTDP-4-dehydro-beta-L-rhamnose. Reaction R06514.
4) dTDP-4-dehydro-beta-L-rhamnose <=> dTDP-L-rhamnose. dTDP-L-rhamnose + NADP+ <=> dTDP-4-dehydro-beta-L-rhamnose + NADPH + H+ (R02777, EC 1.1.1.133). Catalysed by dTDP-4-dehydrorhamnose reductase: rfbD (L1857_07200).

## Reaction sequence 32 (genes listed for only part of it)
1) GTP <=> Formamidopyrimidine nucleoside triphosphate. GTP + H2O <=> Formamidopyrimidine nucleoside triphosphate (R00428, EC 3.5.4.16). Catalysed by GTP cyclohydrolase IA: folE (L1857_34970).
2) Formamidopyrimidine nucleoside triphosphate <=> 2,5-Diaminopyrimidine nucleoside triphosphate. Formamidopyrimidine nucleoside triphosphate + H2O <=> 2,5-Diaminopyrimidine nucleoside triphosphate + Formate (R05046, EC 3.5.4.16). Catalysed by GTP cyclohydrolase IA: folE.
3) 2,5-Diaminopyrimidine nucleoside triphosphate <=> 2,5-Diamino-6-(5'-triphosphoryl-3',4'-trihydroxy-2'-oxopentyl)-amino-4-oxopyrimidine (R05048, EC 3.5.4.16). Catalysed by GTP cyclohydrolase IA: folE.
4) 2,5-Diamino-6-(5'-triphosphoryl-3',4'-trihydroxy-2'-oxopentyl)-amino-4-oxopyrimidine <=> 7,8-Dihydroneopterin 3'-triphosphate. 7,8-Dihydroneopterin 3'-triphosphate + H2O <=> 2,5-Diamino-6-(5'-triphosphoryl-3',4'-trihydroxy-2'-oxopentyl)-amino-4-oxopyrimidine (R04639, EC 3.5.4.16). Catalysed by GTP cyclohydrolase IA: folE.
5) 7,8-Dihydroneopterin 3'-triphosphate <=> Dihydroneopterin phosphate. Reaction R04638.
6) Dihydroneopterin phosphate <=> 7,8-Dihydroneopterin. Reaction R04621.
* Alternative to steps 5-6: 7,8-Dihydroneopterin 3'-triphosphate <=> 7,8-Dihydroneopterin. 7,8-Dihydroneopterin 3'-triphosphate + 3 H2O <=> 7,8-Dihydroneopterin + 3 Orthophosphate (R04620, EC 3.1.3.1). Catalysed by alkaline phosphatase D: L1857_29180.
7) 7,8-Dihydroneopterin <=> 6-(Hydroxymethyl)-7,8-dihydropterin. 7,8-Dihydroneopterin <=> Glycolaldehyde + 6-(Hydroxymethyl)-7,8-dihydropterin (R03504, EC 4.1.2.25). Catalysed by 7,8-dihydroneopterin aldolase/epimerase/oxygenase: folB (L1857_34960).
8) 6-(Hydroxymethyl)-7,8-dihydropterin <=> 6-Hydroxymethyl-7,8-dihydropterin diphosphate. ATP + 6-(Hydroxymethyl)-7,8-dihydropterin <=> AMP + 6-Hydroxymethyl-7,8-dihydropterin diphosphate (R03503, EC 2.7.6.3). Catalysed by 2-amino-4-hydroxy-6-hydroxymethyldihydropteridine diphosphokinase: folK (L1857_34955).
9) From the product of step 7: 6-(Hydroxymethyl)-7,8-dihydropterin <=> Dihydropteroate. 6-(Hydroxymethyl)-7,8-dihydropterin + 4-Aminobenzoate <=> Dihydropteroate + H2O (R03066, EC 2.5.1.15). Catalysed by dihydropteroate synthase: folP (L1857_25540), folP (L1857_34965).
10) From the product of step 8: 6-Hydroxymethyl-7,8-dihydropterin diphosphate <=> Dihydropteroate. 6-Hydroxymethyl-7,8-dihydropterin diphosphate + 4-Aminobenzoate <=> Diphosphate + Dihydropteroate (R03067, EC 2.5.1.15). Catalysed by dihydropteroate synthase: folP.
11) Dihydropteroate <=> Dihydrofolate. Reaction R02237.
12) Dihydrofolate <=> Tetrahydrofolate. Reaction R00936 or R00939.

## Reaction sequence 33 (genes listed for only part of it)
1) GTP <=> 2,5-Diamino-6-(5-phospho-D-ribosylamino)pyrimidin-4(3H)-one. GTP + 4 H2O <=> Formate + 2,5-Diamino-6-(5-phospho-D-ribosylamino)pyrimidin-4(3H)-one + 2 Orthophosphate (R00425, EC 3.5.4.25). Catalysed by 3,4-dihydroxy 2-butanone 4-phosphate synthase / GTP cyclohydrolase II: ribA (L1857_22085), L1857_23515.
2) 2,5-Diamino-6-(5-phospho-D-ribosylamino)pyrimidin-4(3H)-one <=> 5-Amino-6-(5'-phosphoribosylamino)uracil. 2,5-Diamino-6-(5-phospho-D-ribosylamino)pyrimidin-4(3H)-one + H2O <=> 5-Amino-6-(5'-phosphoribosylamino)uracil + Ammonia (R03459, EC 3.5.4.26). Catalysed by diaminohydroxyphosphoribosylaminopyrimidine deaminase / 5-amino-6-(5-phosphoribosylamino)uracil reductase: ribD (L1857_26285).
3) 5-Amino-6-(5'-phosphoribosylamino)uracil <=> 5-Amino-6-(5'-phospho-D-ribitylamino)uracil. 5-Amino-6-(5'-phospho-D-ribitylamino)uracil + NADP+ <=> 5-Amino-6-(5'-phosphoribosylamino)uracil + NADPH + H+ (R03458, EC 1.1.1.193). Catalysed by diaminohydroxyphosphoribosylaminopyrimidine deaminase / 5-amino-6-(5-phosphoribosylamino)uracil reductase: ribD.
4) 5-Amino-6-(5'-phospho-D-ribitylamino)uracil <=> 5-Amino-6-(1-D-ribitylamino)uracil. Reaction R07280.
5) New starting compound: D-Ribulose 5-phosphate <=> L-3,4-Dihydroxybutan-2-one 4-phosphate. D-Ribulose 5-phosphate <=> L-3,4-Dihydroxybutan-2-one 4-phosphate + Formate (R07281, EC 4.1.99.12). Catalysed by 3,4-dihydroxy 2-butanone 4-phosphate synthase / GTP cyclohydrolase II: ribA, L1857_23515.
6) 5-Amino-6-(1-D-ribitylamino)uracil + L-3,4-Dihydroxybutan-2-one 4-phosphate <=> 6,7-Dimethyl-8-(D-ribityl)lumazine. 5-Amino-6-(1-D-ribitylamino)uracil + L-3,4-Dihydroxybutan-2-one 4-phosphate <=> 6,7-Dimethyl-8-(D-ribityl)lumazine + 2 H2O + Orthophosphate (R04457, EC 2.5.1.78). Catalysed by 6,7-dimethyl-8-ribityllumazine synthase: ribH (L1857_23510).
7) 6,7-Dimethyl-8-(D-ribityl)lumazine <=> Riboflavin. 2 6,7-Dimethyl-8-(D-ribityl)lumazine <=> Riboflavin + 5-Amino-6-(1-D-ribitylamino)uracil (R00066, EC 2.5.1.9). Catalysed by riboflavin synthase: L1857_23520.
8) Riboflavin <=> FMN. ATP + Riboflavin <=> ADP + FMN (R00549, EC 2.7.1.26). Catalysed by riboflavin kinase / FMN adenylyltransferase: L1857_15035.
9) FMN <=> FAD. ATP + FMN <=> Diphosphate + FAD (R00161, EC 2.7.7.2). Catalysed by riboflavin kinase / FMN adenylyltransferase: L1857_15035.

## Reaction sequence 34 (genes listed for only part of it)
1) L-Glutamate <=> L-Glutamyl-tRNA(Glu). tRNA(Glu) + L-Glutamate + ATP <=> L-Glutamyl-tRNA(Glu) + Diphosphate + AMP (R05578, EC 6.1.1.17). Catalysed by glutamyl-tRNA synthetase: gltX (L1857_10225).
2) L-Glutamyl-tRNA(Glu) <=> (S)-4-Amino-5-oxopentanoate. Reaction R04109.
3) (S)-4-Amino-5-oxopentanoate <=> 5-Aminolevulinate. 5-Aminolevulinate <=> (S)-4-Amino-5-oxopentanoate (R02272, EC 5.4.3.8). Catalysed by glutamate-1-semialdehyde 2,1-aminomutase: L1857_05180.
4) 5-Aminolevulinate <=> Porphobilinogen. 2 5-Aminolevulinate <=> Porphobilinogen + 2 H2O (R00036, EC 4.2.1.24). Catalysed by porphobilinogen synthase: hemB (L1857_04875).
5) Porphobilinogen <=> Hydroxymethylbilane. 4 Porphobilinogen + H2O <=> Hydroxymethylbilane + 4 Ammonia (R00084, EC 2.5.1.61). Catalysed by hydroxymethylbilane synthase: hemC (L1857_04865).
6) Hydroxymethylbilane <=> Uroporphyrinogen III. Hydroxymethylbilane <=> Uroporphyrinogen III + H2O (R03165, EC 4.2.1.75). Catalysed by uroporphyrinogen III methyltransferase / synthase: L1857_04870.
7) Uroporphyrinogen III <=> Coproporphyrinogen III. Uroporphyrinogen III <=> Coproporphyrinogen III + 4 CO2 (R03197, EC 4.1.1.37). Catalysed by uroporphyrinogen decarboxylase: hemE (L1857_26495).
8) Coproporphyrinogen III <=> Protoporphyrinogen IX. Reaction R03220 or R06895.
9) Protoporphyrinogen IX <=> Protoporphyrin. Protoporphyrinogen IX + 3 Oxygen <=> Protoporphyrin + 3 Hydrogen peroxide (R03222, EC 1.3.3.4). Catalysed by protoporphyrinogen/coproporphyrinogen III oxidase: hemG (L1857_26490).
10) Protoporphyrin <=> Heme. Reaction R00310.

## Reaction sequence 35 (genes listed for only part of it)
1) L-Glutamyl-tRNA(Glu) <=> (S)-4-Amino-5-oxopentanoate. Reaction R04109.

This pathway is Metabolic pathways - Amycolatopsis thermalba.
KEGG pathway athm01100
